# Metabolic pathways - Eurypyga helias (sunbittern) (part 8 of 10)
KEGG pathway ehs01100
Organism: Eurypyga helias (sunbittern) (Eukaryotes > Animals > Birds > other Neoaves)
Genes are placed on KEGG's reference pathway by orthology. The organism may not use every step.

## Further reactions
  Biotinyl-5'-AMP <=> Holo-[carboxylase]. Biotinyl-5'-AMP + Apo-[carboxylase] <=> AMP + Holo-[carboxylase] (R05145, EC 6.3.4.10, 6.3.4.11, 6.3.4.15, 6.3.4.9). Catalysed by biotin---protein ligase: 104513294.
  HCO3- <=> CO2. HCO3- + H+ <=> CO2 + H2O (R10092, EC 4.2.1.1). Catalysed by carbonic anhydrase: CA7 (104503867), 104504592, CA8 (104506595), 104511554, CA3 (104513451), 104514413, CA5A (104514473), 104514687, CA12 (104515291), 104515665; carbonic anhydrase 2: CA2 (104508472); carbonic anhydrase 4: 104508941.
  Maltose <=> D-Glucose. Maltose + H2O <=> 2 D-Glucose (R00028, EC 3.2.1.20). Catalysed by alpha-glucosidase: 104508800; lysosomal alpha-glucosidase: GAA; neutral alpha-glucosidase C: GANC.
  6-Pyruvoyltetrahydropterin <=> 6-Lactoyl-5,6,7,8-tetrahydropterin. 6-Lactoyl-5,6,7,8-tetrahydropterin + NADP+ <=> 6-Pyruvoyltetrahydropterin + NADPH + H+ (R04285, EC 1.1.1.184, 1.1.1.21). Catalysed by aldehyde reductase: 104502953, 104503450, 104504983, 104507533; carbonyl reductase 1: 104503471.
  6-Lactoyl-5,6,7,8-tetrahydropterin <=> Tetrahydrobiopterin. Tetrahydrobiopterin + NADP+ <=> 6-Lactoyl-5,6,7,8-tetrahydropterin + NADPH + H+ (R01813, EC 1.1.1.153). Catalysed by sepiapterin reductase: SPR.
  Tetrahydrobiopterin <=> Dihydrobiopterin. Dihydrobiopterin + NADH + H+ <=> Tetrahydrobiopterin + NAD+ (R01793, EC 1.5.1.34). Catalysed by dihydropteridine reductase: QDPR (104508380).
  7,8-Dihydrobiopterin <=> Sepiapterin. 7,8-Dihydrobiopterin + NADP+ <=> Sepiapterin + NADPH + H+ (R02975, EC 1.1.1.153, 1.1.1.184). Catalysed by sepiapterin reductase: SPR; carbonyl reductase 1: 104503471.
  Tetrahydrobiopterin <=> Dihydrobiopterin. Dihydrobiopterin + NADPH + H+ <=> Tetrahydrobiopterin + NADP+ (R01794, EC 1.5.1.34). Catalysed by dihydropteridine reductase: QDPR.
  Tetrahydrobiopterin <=> 4a-Hydroxytetrahydrobiopterin. L-Phenylalanine + Tetrahydrobiopterin + Oxygen <=> L-Tyrosine + 4a-Hydroxytetrahydrobiopterin (R07211, EC 1.14.16.1). Catalysed by phenylalanine-4-hydroxylase: PAH.
  4a-Hydroxytetrahydrobiopterin <=> Dihydrobiopterin. 4a-Hydroxytetrahydrobiopterin <=> Dihydrobiopterin + H2O (R04734, EC 4.2.1.96). Catalysed by 4a-hydroxytetrahydrobiopterin dehydratase: PCBD1 (104503070), 104509887.
  Tetrahydrobiopterin <=> 4a-Hydroxytetrahydrobiopterin. L-Tyrosine + Tetrahydrobiopterin + Oxygen <=> 3,4-Dihydroxy-L-phenylalanine + 4a-Hydroxytetrahydrobiopterin (R07212, EC 1.14.16.2). Catalysed by tyrosine 3-monooxygenase: 104503518, TH.
  Tetrahydrobiopterin <=> 4a-Hydroxytetrahydrobiopterin. L-Tryptophan + Tetrahydrobiopterin + Oxygen <=> 5-Hydroxy-L-tryptophan + 4a-Hydroxytetrahydrobiopterin (R07213, EC 1.14.16.4). Catalysed by tryptophan 5-monooxygenase: TPH1, 104505787.
  Tetrahydrobiopterin <=> 6-(1'-Hydroxy-2'-oxopropyl)-tetrahydropterin. Tetrahydrobiopterin + NADP+ <=> 6-(1'-Hydroxy-2'-oxopropyl)-tetrahydropterin + NADPH + H+ (R11764, EC 1.1.1.21). Catalysed by aldehyde reductase: 104502953, 104503450, 104504983, 104507533.
  6-(1'-Hydroxy-2'-oxopropyl)-tetrahydropterin <=> 6-Pyruvoyltetrahydropterin. 6-(1'-Hydroxy-2'-oxopropyl)-tetrahydropterin + NADP+ <=> 6-Pyruvoyltetrahydropterin + NADPH + H+ (R11763, EC 1.1.1.153). Catalysed by sepiapterin reductase: SPR.
  Tetrahydrobiopterin <=> 7,8-Dihydrobiopterin. Tetrahydrobiopterin + NADP+ <=> 7,8-Dihydrobiopterin + NADPH + H+ (R11765, EC 1.5.1.3). Catalysed by dihydrofolate reductase: 104516250.
  N-Acetylneuraminate <=> N-Acetyl-D-mannosamine. N-Acetylneuraminate <=> N-Acetyl-D-mannosamine + Pyruvate (R01811, EC 4.1.3.3). Catalysed by N-acetylneuraminate lyase: NPL (104503311).
  Tyramine <=> 4-Hydroxyphenylacetaldehyde. Tyramine + H2O + Oxygen <=> 4-Hydroxyphenylacetaldehyde + Ammonia + Hydrogen peroxide (R02382, EC 1.4.3.4). Catalysed by monoamine oxidase: 104514362, 104514363.
  Very-long-chain acyl-CoA <=> Very-long-chain trans-2,3-dehydroacyl-CoA. Very-long-chain acyl-CoA + NADP+ <=> Very-long-chain trans-2,3-dehydroacyl-CoA + NADPH + H+ (R10828, EC 1.3.1.93). Catalysed by very-long-chain enoyl-CoA reductase: TECR (104504550).
  Sphinganine 1-phosphate <=> Ethanolamine phosphate. Sphinganine 1-phosphate <=> Ethanolamine phosphate + Hexadecanal (R02464, EC 4.1.2.27). Catalysed by sphinganine-1-phosphate aldolase: SGPL1.
  Ethanolamine phosphate <=> Acetaldehyde. Ethanolamine phosphate + H2O <=> Acetaldehyde + Ammonia + Orthophosphate (R00748, EC 4.2.3.2). Catalysed by ethanolamine-phosphate phospho-lyase: ETNPPL (104516750).
  Sphinganine <=> Dihydroceramide. Dihydroceramide + H2O <=> Fatty acid + Sphinganine (R06518, EC 3.5.1.23). Catalysed by dihydroceramidase: ACER3 (104504208); acid ceramidase: ASAH1; neutral ceramidase: ASAH2.
  Sphinganine <=> Sphinganine 1-phosphate. Sphinganine 1-phosphate + H2O <=> Sphinganine + Orthophosphate (R06520, EC 3.1.3.4). Catalysed by phospholipid phosphatase: 104509046, PLPP3, 104511766; sphingosine-1-phosphate phosphatase 1: SGPP1 (104510193); sphingosine-1-phosphate phosphotase 2: SGPP2 (104506484).
  Phytosphingosine <=> Phytoceramide. Phytoceramide + H2O <=> Fatty acid + Phytosphingosine (R06528, EC 3.5.1.23). Catalysed by acid ceramidase: ASAH1; neutral ceramidase: ASAH2.
  N-Acylsphingosine <=> Ceramide 1-phosphate. ATP + N-Acylsphingosine <=> ADP + Ceramide 1-phosphate (R01495, EC 2.7.1.138). Catalysed by ceramide kinase: CERK (104510028).
  N-Acylsphingosine <=> Sphingosine. Acyl-CoA + Sphingosine <=> CoA + N-Acylsphingosine (R01496, EC 2.3.1.291, 2.3.1.297, 2.3.1.298, 2.3.1.299). Catalysed by sphingoid base N-stearoyltransferase: CERS1; sphingoid base N-palmitoyltransferase: CERS5, 104513181; very-long-chain ceramide synthase: 104506275, 104511737; very-long-chain ceramide synthase / ultra-long-chain ceramide synthase: CERS3.
  Sphingosine <=> Psychosine. UDP-alpha-D-galactose + Sphingosine <=> UDP + Psychosine (R01928, EC 2.4.1.47). Catalysed by ceramide galactosyltransferase: UGT8, 104514948.
  Sphingosine <=> Sphingosine 1-phosphate. Sphingosine 1-phosphate + H2O <=> Sphingosine + Orthophosphate (R06521, EC 3.1.3.4). Catalysed by phospholipid phosphatase: 104509046, PLPP3, 104511766; sphingosine-1-phosphate phosphatase 1: SGPP1; sphingosine-1-phosphate phosphotase 2: SGPP2.
  Sphingosine <=> Psychosine. Psychosine + H2O <=> D-Galactose + Sphingosine (R13179, EC 3.2.1.46). Catalysed by galactosylceramidase: GALC (104503545).
  N-Acylsphingosine <=> Glucosylceramide. Glucosylceramide + H2O <=> D-Glucose + N-Acylsphingosine (R01498, EC 3.2.1.45). Catalysed by non-lysosomal glucosylceramidase: GBA2 (104512992).
  N-Acylsphingosine <=> Sphingomyelin. Sphingomyelin + H2O <=> N-Acylsphingosine + Choline phosphate (R02541, EC 3.1.4.12). Catalysed by sphingomyelin phosphodiesterase 3: 104509821; sphingomyelin phosphodiesterase 4: 104505852, 104509830; ectonucleotide pyrophosphatase/phosphodiesterase family member 7: ENPP7 (104513511).
  N-Acylsphingosine <=> Galactosylceramide. Galactosylceramide + H2O <=> D-Galactose + N-Acylsphingosine (R03617, EC 3.2.1.46). Catalysed by galactosylceramidase: GALC.
  Galactosylceramide <=> GM4. Galactosylceramide + N-Acetylneuraminate <=> GM4 + H2O (R04018, EC 3.2.1.18). Catalysed by sialidase-2/3/4: NEU4 (104512062), NEU2 (104514982).
  N-Acylsphingosine <=> Ceramide 1-phosphate. Ceramide 1-phosphate + H2O <=> N-Acylsphingosine + Orthophosphate (R06522, EC 3.1.3.4). Catalysed by phospholipid phosphatase: 104509046, PLPP3, 104511766; sphingosine-1-phosphate phosphatase 1: SGPP1; sphingosine-1-phosphate phosphotase 2: SGPP2.
  N-Acylsphingosine <=> Sphingomyelin. N-Acylsphingosine + Phosphatidylcholine <=> Sphingomyelin + 1,2-Diacyl-sn-glycerol (R08969, EC 2.7.8.27). Catalysed by sphingomyelin synthase / ceramide phosphoethanolamine synthase / phosphatidylethanolamine phospholipase C: SGMS2 (104509739).
  S-(Hydroxymethyl)glutathione <=> S-Formylglutathione. S-(Hydroxymethyl)glutathione + NAD+ <=> S-Formylglutathione + NADH + H+ (R06983, EC 1.1.1.284). Catalysed by S-(hydroxymethyl)glutathione dehydrogenase / alcohol dehydrogenase: 104508885.
  S-Formylglutathione <=> Formate. S-Formylglutathione + H2O <=> Formate + Glutathione (R00527, EC 3.1.2.12). Catalysed by S-formylglutathione hydrolase: ESD (104517203).
  (GalNAc)2 (GlcA)1 (S)2 <=> DWA-2. G12336 + H2O <=> DWA-2 + N-Acetylgalactosamine 4-sulfate (R07825, EC 3.2.1.35). Catalysed by hyaluronoglucosaminidase: 104505850, 104506465, SPAM1, 104516783.
  Molybdoenzyme molybdenum cofactor <=> Thio-molybdenum cofactor. Molybdoenzyme molybdenum cofactor + L-Cysteine + Reduced acceptor + H+ <=> Thio-molybdenum cofactor + L-Alanine + H2O + Acceptor (R11583, EC 2.8.1.9). Catalysed by molybdenum cofactor sulfurtransferase: MOCOS (104509367).
  Dopamine <=> 3,4-Dihydroxyphenylacetaldehyde. Dopamine + H2O + Oxygen <=> 3,4-Dihydroxyphenylacetaldehyde + Ammonia + Hydrogen peroxide (R04300, EC 1.4.3.4). Catalysed by monoamine oxidase: 104514362, 104514363.
  Dopamine <=> 3-Methoxytyramine. S-Adenosyl-L-methionine + Dopamine <=> S-Adenosyl-L-homocysteine + 3-Methoxytyramine (R04301, EC 2.1.1.6). Catalysed by catechol O-methyltransferase: COMT (104515139).
  3-Methoxytyramine <=> 3-Methoxy-4-hydroxyphenylacetaldehyde. 3-Methoxytyramine + H2O + Oxygen <=> 3-Methoxy-4-hydroxyphenylacetaldehyde + Hydrogen peroxide + Ammonia (R04890, EC 1.4.3.4). Catalysed by monoamine oxidase: 104514362, 104514363.
  3-Methoxy-4-hydroxyphenylacetaldehyde <=> Homovanillate. 3-Methoxy-4-hydroxyphenylacetaldehyde + NAD+ + H2O <=> Homovanillate + NADH + H+ (R04888, EC 1.2.1.5). Catalysed by aldehyde dehydrogenase (NAD(P)+): 104509575.
  Homovanillate <=> 3,4-Dihydroxyphenylacetate. S-Adenosyl-L-methionine + 3,4-Dihydroxyphenylacetate <=> S-Adenosyl-L-homocysteine + Homovanillate (R03304, EC 2.1.1.6). Catalysed by catechol O-methyltransferase: COMT.
  3-Methoxy-4-hydroxyphenylacetaldehyde <=> Homovanillate. 3-Methoxy-4-hydroxyphenylacetaldehyde + NADP+ + H2O <=> Homovanillate + NADPH + H+ (R04889, EC 1.2.1.5). Catalysed by aldehyde dehydrogenase (NAD(P)+): 104509575.
  Propanoate <=> Propanoyl-CoA. ATP + Propanoate + CoA <=> AMP + Diphosphate + Propanoyl-CoA (R00925, EC 6.2.1.1, 6.2.1.17). Catalysed by acetyl-CoA synthetase: ACSS1, ACSS2, 104515560; propionyl-CoA synthetase: ACSS3 (104516297).
  D-Tagatose 6-phosphate <=> D-Tagatose 1,6-bisphosphate. D-Tagatose 6-phosphate + ATP <=> D-Tagatose 1,6-bisphosphate + ADP (R03236, EC 2.7.1.11). Catalysed by 6-phosphofructokinase 1: PFKP, 104517395.
  D-Tagatose 6-phosphate <=> D-Tagatose 1,6-bisphosphate. CTP + D-Tagatose 6-phosphate <=> CDP + D-Tagatose 1,6-bisphosphate (R03237, EC 2.7.1.11). Catalysed by 6-phosphofructokinase 1: PFKP, 104517395.
  D-Tagatose 6-phosphate <=> D-Tagatose 1,6-bisphosphate. UTP + D-Tagatose 6-phosphate <=> UDP + D-Tagatose 1,6-bisphosphate (R03238, EC 2.7.1.11). Catalysed by 6-phosphofructokinase 1: PFKP, 104517395.
  D-Tagatose 6-phosphate <=> D-Tagatose 1,6-bisphosphate. ITP + D-Tagatose 6-phosphate <=> IDP + D-Tagatose 1,6-bisphosphate (R03239, EC 2.7.1.11). Catalysed by 6-phosphofructokinase 1: PFKP, 104517395.
  D-myo-Inositol 1,4,5-trisphosphate <=> 1D-myo-Inositol 1,4-bisphosphate. D-myo-Inositol 1,4,5-trisphosphate + H2O <=> 1D-myo-Inositol 1,4-bisphosphate + Orthophosphate (R03394, EC 3.1.3.56). Catalysed by inositol polyphosphate 5-phosphatase INPP5J/K: INPP5J, INPP5K.
  myo-Inositol 4-phosphate <=> myo-Inositol. myo-Inositol 4-phosphate + H2O <=> myo-Inositol + Orthophosphate (R01186, EC 3.1.3.25). Catalysed by myo-inositol-1(or 4)-monophosphatase: IMPA2, IMPA1.
  D-myo-Inositol 1,4,5-trisphosphate <=> 1D-myo-Inositol 1,3,4,5-tetrakisphosphate. 1D-myo-Inositol 1,3,4,5-tetrakisphosphate + H2O <=> D-myo-Inositol 1,4,5-trisphosphate + Orthophosphate (R03434, EC 3.1.3.62). Catalysed by multiple inositol-polyphosphate phosphatase / 2,3-bisphosphoglycerate 3-phosphatase: MINPP1.
  1D-myo-Inositol 1,3,4,5-tetrakisphosphate <=> 1D-myo-Inositol 1,3,4-trisphosphate. ATP + 1D-myo-Inositol 1,3,4-trisphosphate <=> ADP + 1D-myo-Inositol 1,3,4,5-tetrakisphosphate (R03428, EC 2.7.1.159). Catalysed by inositol-1,3,4-trisphosphate 5/6-kinase / inositol-tetrakisphosphate 1-kinase: ITPK1.
  D-myo-Inositol 1,4,5-trisphosphate <=> 1D-myo-Inositol 1,4,5,6-tetrakisphosphate. ATP + D-myo-Inositol 1,4,5-trisphosphate <=> ADP + 1D-myo-Inositol 1,4,5,6-tetrakisphosphate (R05800, EC 2.7.1.151). Catalysed by inositol-polyphosphate multikinase: IPMK.
  1D-myo-Inositol 1,4,5,6-tetrakisphosphate <=> 1D-myo-Inositol 1,3,4,5,6-pentakisphosphate. ATP + 1D-myo-Inositol 1,4,5,6-tetrakisphosphate <=> ADP + 1D-myo-Inositol 1,3,4,5,6-pentakisphosphate (R05801, EC 2.7.1.151). Catalysed by inositol-polyphosphate multikinase: IPMK.
  4-Aminobutyraldehyde <=> 4-Aminobutanoate. 4-Aminobutyraldehyde + NADP+ + H2O <=> 4-Aminobutanoate + NADPH + H+ (R01986, EC 1.2.1.3). Catalysed by aldehyde dehydrogenase (NAD+): ALDH2; aldehyde dehydrogenase family 9 member A1: ALDH9A1; aldehyde dehydrogenase family 7 member A1: ALDH7A1.
  4-Aminobutyraldehyde <=> 4-Aminobutanoate. 4-Aminobutyraldehyde + NAD+ + H2O <=> 4-Aminobutanoate + NADH + H+ (R02549, EC 1.2.1.3). Catalysed by aldehyde dehydrogenase (NAD+): ALDH2; aldehyde dehydrogenase family 9 member A1: ALDH9A1; aldehyde dehydrogenase family 7 member A1: ALDH7A1.
  Putrescine <=> N-Acetylputrescine. Acetyl-CoA + Putrescine <=> CoA + N-Acetylputrescine (R01154, EC 2.3.1.57). Catalysed by diamine N-acetyltransferase: SAT1 (104516491).
  Spermidine <=> Spermine. S-Adenosylmethioninamine + Spermidine <=> 5'-Methylthioadenosine + Spermine (R02869, EC 2.5.1.22). Catalysed by spermine synthase: SMS (104514953).
  5-Hydroxy-L-tryptophan <=> 5-Hydroxy-N-formylkynurenine. 5-Hydroxy-L-tryptophan + Oxygen <=> 5-Hydroxy-N-formylkynurenine (R02702, EC 1.13.11.52). Catalysed by indoleamine 2,3-dioxygenase: 104506818.
  L-Noradrenaline <=> 3,4-Dihydroxymandelaldehyde. L-Noradrenaline + H2O + Oxygen <=> 3,4-Dihydroxymandelaldehyde + Ammonia + Hydrogen peroxide (R02532, EC 1.4.3.4). Catalysed by monoamine oxidase: 104514362, 104514363.
  3,4-Dihydroxymandelaldehyde <=> L-Adrenaline. L-Adrenaline + H2O + Oxygen <=> 3,4-Dihydroxymandelaldehyde + Methylamine + Hydrogen peroxide (R02919, EC 1.4.3.4). Catalysed by monoamine oxidase: 104514362, 104514363.
  L-Adrenaline <=> L-Metanephrine. S-Adenosyl-L-methionine + L-Adrenaline <=> S-Adenosyl-L-homocysteine + L-Metanephrine (R02920, EC 2.1.1.6). Catalysed by catechol O-methyltransferase: COMT.
  L-Metanephrine <=> 3-Methoxy-4-hydroxyphenylglycolaldehyde. L-Metanephrine + H2O + Oxygen <=> 3-Methoxy-4-hydroxyphenylglycolaldehyde + Hydrogen peroxide + Methylamine (R04894, EC 1.4.3.4). Catalysed by monoamine oxidase: 104514362, 104514363.
  3-Methoxy-4-hydroxyphenylglycolaldehyde <=> 3-Methoxy-4-hydroxymandelate. 3-Methoxy-4-hydroxyphenylglycolaldehyde + NAD+ + H2O <=> 3-Methoxy-4-hydroxymandelate + NADH + H+ (R04891, EC 1.2.1.5). Catalysed by aldehyde dehydrogenase (NAD(P)+): 104509575.
  3-Methoxy-4-hydroxyphenylglycolaldehyde <=> 3-Methoxy-4-hydroxymandelate. 3-Methoxy-4-hydroxyphenylglycolaldehyde + NADP+ + H2O <=> 3-Methoxy-4-hydroxymandelate + NADPH + H+ (R04892, EC 1.2.1.5). Catalysed by aldehyde dehydrogenase (NAD(P)+): 104509575.
  3,4-Dihydroxymandelaldehyde <=> 3,4-Dihydroxyphenylethyleneglycol. 3,4-Dihydroxyphenylethyleneglycol + NAD+ <=> 3,4-Dihydroxymandelaldehyde + NADH + H+ (R04880, EC 1.1.1.1). Catalysed by S-(hydroxymethyl)glutathione dehydrogenase / alcohol dehydrogenase: 104508885; alcohol dehydrogenase 1/7: 104504388.
  3,4-Dihydroxyphenylethyleneglycol <=> 3-Methoxy-4-hydroxyphenylethyleneglycol. S-Adenosyl-L-methionine + 3,4-Dihydroxyphenylethyleneglycol <=> S-Adenosyl-L-homocysteine + 3-Methoxy-4-hydroxyphenylethyleneglycol (R04881, EC 2.1.1.6). Catalysed by catechol O-methyltransferase: COMT.
  3,4-Dihydroxymandelaldehyde <=> 3,4-Dihydroxymandelate. 3,4-Dihydroxymandelaldehyde + NAD+ + H2O <=> 3,4-Dihydroxymandelate + NADH + H+ (R04882, EC 1.2.1.5). Catalysed by aldehyde dehydrogenase (NAD(P)+): 104509575.
  3,4-Dihydroxymandelate <=> 3-Methoxy-4-hydroxymandelate. S-Adenosyl-L-methionine + 3,4-Dihydroxymandelate <=> S-Adenosyl-L-homocysteine + 3-Methoxy-4-hydroxymandelate (R04887, EC 2.1.1.6). Catalysed by catechol O-methyltransferase: COMT.
  3,4-Dihydroxymandelaldehyde <=> 3,4-Dihydroxymandelate. 3,4-Dihydroxymandelaldehyde + NADP+ + H2O <=> 3,4-Dihydroxymandelate + NADPH + H+ (R04883, EC 1.2.1.5). Catalysed by aldehyde dehydrogenase (NAD(P)+): 104509575.
  L-Noradrenaline <=> L-Normetanephrine. S-Adenosyl-L-methionine + L-Noradrenaline <=> S-Adenosyl-L-homocysteine + L-Normetanephrine (R02534, EC 2.1.1.6). Catalysed by catechol O-methyltransferase: COMT.
  L-Normetanephrine <=> 3-Methoxy-4-hydroxyphenylglycolaldehyde. L-Normetanephrine + H2O + Oxygen <=> 3-Methoxy-4-hydroxyphenylglycolaldehyde + Ammonia + Hydrogen peroxide (R04893, EC 1.4.3.4). Catalysed by monoamine oxidase: 104514362, 104514363.
  L-Glutamate 5-semialdehyde <=> L-Glutamate. L-Glutamate 5-semialdehyde + NAD+ + H2O <=> L-Glutamate + NADH + H+ (R00245, EC 1.2.1.88). Catalysed by 1-pyrroline-5-carboxylate dehydrogenase: ALDH4A1.
  3'-Phosphoadenylyl sulfate <=> Adenylyl sulfate. 3'-Phosphoadenylyl sulfate + H2O <=> Adenylyl sulfate + Orthophosphate (R00508, EC 3.1.3.7). Catalysed by 3'(2'), 5'-bisphosphate nucleotidase: BPNT1 (104503843); Golgi-resident PAP phosphatase: BPNT2 (104504469).
  D-Galactose <=> Galactitol. D-Galactose + NADH + H+ <=> Galactitol + NAD+ (R01093, EC 1.1.1.21). Catalysed by aldehyde reductase: 104502953, 104503450, 104504983, 104507533.
  D-Galactose <=> Galactitol. D-Galactose + NADPH + H+ <=> Galactitol + NADP+ (R01095, EC 1.1.1.21). Catalysed by aldehyde reductase: 104502953, 104503450, 104504983, 104507533.
  Lactose <=> alpha-D-Glucose + D-Galactose. Lactose + H2O <=> alpha-D-Glucose + D-Galactose (R01678, EC 3.2.1.108, 3.2.1.23). Catalysed by lactase-phlorizin hydrolase: LCT (104506311); beta-galactosidase: GLB1.
  1-Alkyl-2-acylglycerol <=> 1-Alkyl-2-acylglycerophosphoethanolamine. CDP-ethanolamine + 1-Alkyl-2-acylglycerol <=> CMP + 1-Alkyl-2-acylglycerophosphoethanolamine (R06364, EC 2.7.8.1). Catalysed by ethanolaminephosphotransferase: SELENOI, 104514500.
  sn-Glycerol 3-phosphate <=> Glycerone phosphate. sn-Glycerol 3-phosphate + NAD+ <=> Glycerone phosphate + NADH + H+ (R00842, EC 1.1.1.8). Catalysed by glycerol-3-phosphate dehydrogenase (NAD+): 104502904, 104504708, GPD1L (104507257).
  sn-Glycerol 3-phosphate <=> Glycerol. ATP + Glycerol <=> ADP + sn-Glycerol 3-phosphate (R00847, EC 2.7.1.30). Catalysed by glycerol kinase: GK (104509007).
  sn-Glycerol 3-phosphate <=> Glycerone phosphate. sn-Glycerol 3-phosphate + FAD <=> Glycerone phosphate + FADH2 (R00848, EC 1.1.5.3). Catalysed by glycerol-3-phosphate dehydrogenase: GPD2 (104502666).
  Acylglycerone phosphate <=> O-Alkylglycerone phosphate. Acylglycerone phosphate + Long-chain alcohol <=> O-Alkylglycerone phosphate + Long-chain acid anion (R04311, EC 2.5.1.26). Catalysed by alkyldihydroxyacetonephosphate synthase: AGPS (104512339).
  1-Alkyl-2-acetyl-sn-glycerol <=> 2-Acetyl-1-alkyl-sn-glycero-3-phosphocholine. CDP-choline + 1-Alkyl-2-acetyl-sn-glycerol <=> CMP + 2-Acetyl-1-alkyl-sn-glycero-3-phosphocholine (R04321, EC 2.7.8.2). Catalysed by diacylglycerol cholinephosphotransferase: CHPT1.
  2-Acetyl-1-alkyl-sn-glycero-3-phosphocholine <=> 1-Organyl-2-lyso-sn-glycero-3-phosphocholine. Acetyl-CoA + 1-Organyl-2-lyso-sn-glycero-3-phosphocholine <=> CoA + 2-Acetyl-1-alkyl-sn-glycero-3-phosphocholine (R03437, EC 2.3.1.67). Catalysed by lysophosphatidylcholine acyltransferase / lyso-PAF acetyltransferase: 104506983.
  1-Organyl-2-lyso-sn-glycero-3-phosphocholine <=> 1-Radyl-2-acyl-sn-glycero-3-phosphocholine. Acyl-CoA + 1-Organyl-2-lyso-sn-glycero-3-phosphocholine <=> CoA + 1-Radyl-2-acyl-sn-glycero-3-phosphocholine (R03438, EC 2.3.1.23). Catalysed by lysophosphatidylcholine acyltransferase / lyso-PAF acetyltransferase: 104506983.
  1-Organyl-2-lyso-sn-glycero-3-phosphocholine <=> 1-Radyl-2-acyl-sn-glycero-3-phosphocholine. 1-Radyl-2-acyl-sn-glycero-3-phosphocholine + H2O <=> 1-Organyl-2-lyso-sn-glycero-3-phosphocholine + Carboxylate (R07387, EC 3.1.1.4). Catalysed by secretory phospholipase A2: PLA2G1B, 104504801, 104505489, 104505544, PLA2G12B, 104513009, PLA2G12A; cytosolic phospholipase A2: PLA2G4F, PLA2G4B, 104512214, PLA2G4A, 104515571, 104515572, 104515573, 104515574, 104515575; calcium-independent phospholipase A2: PLA2G6.
  2-Acetyl-1-alkyl-sn-glycero-3-phosphocholine <=> 1-Organyl-2-lyso-sn-glycero-3-phosphocholine. 2-Acetyl-1-alkyl-sn-glycero-3-phosphocholine + H2O <=> 1-Organyl-2-lyso-sn-glycero-3-phosphocholine + Acetate (R04452, EC 3.1.1.47). Catalysed by platelet-activating factor acetylhydrolase: PAFAH2 (104509817); platelet-activating factor acetylhydrolase IB subunit alpha: PAFAH1B1 (104511969); platelet-activating factor acetylhydrolase IB subunit beta/gamma: PAFAH1B2 (104504405).
  1,2-Diacyl-sn-glycerol <=> Phosphatidate. ATP + 1,2-Diacyl-sn-glycerol <=> ADP + Phosphatidate (R02240, EC 2.7.1.107). Catalysed by diacylglycerol kinase (ATP): DGKD (104510417), DGKZ (104511197), DGKI (104513264), DGKE (104513979), 104514257.
  N-Acetyl-D-glucosamine 6-phosphate <=> D-Glucosamine 6-phosphate. N-Acetyl-D-glucosamine 6-phosphate + H2O <=> D-Glucosamine 6-phosphate + Acetate (R02059, EC 3.5.1.25). Catalysed by N-acetylglucosamine-6-phosphate deacetylase: AMDHD2 (104506788).
  cis-4-Hydroxy-D-proline <=> 1-Pyrroline-4-hydroxy-2-carboxylate. cis-4-Hydroxy-D-proline + Oxygen <=> 1-Pyrroline-4-hydroxy-2-carboxylate + Hydrogen peroxide (R04221, EC 1.4.3.3). Catalysed by D-amino-acid oxidase: DAO.
  3-(Methylthio)propanoate <=> 1,2-Dihydroxy-5-(methylthio)pent-1-en-3-one. 1,2-Dihydroxy-5-(methylthio)pent-1-en-3-one + Oxygen <=> 3-(Methylthio)propanoate + Formate + CO (R07363, EC 1.13.11.53). Catalysed by 1,2-dihydroxy-3-keto-5-methylthiopentene dioxygenase: ADI1.
  Ethylene oxide <=> Ethylene glycol. Ethylene oxide + H2O <=> Ethylene glycol (R05842, EC 3.3.2.10). Catalysed by soluble epoxide hydrolase / lipid-phosphate phosphatase: EPHX2 (104508178).
  Phytic acid <=> 1-Diphosinositol pentakisphosphate. ATP + Phytic acid <=> ADP + 1-Diphosinositol pentakisphosphate (R05799, EC 2.7.4.24). Catalysed by inositol-hexakisphosphate/diphosphoinositol-pentakisphosphate 1-kinase: 104510792.
  1-Diphosinositol pentakisphosphate <=> 1D-myo-Inositol 1,5-bis(diphosphate) 2,3,4,6-tetrakisphosphate. ATP + 1-Diphosinositol pentakisphosphate <=> ADP + 1D-myo-Inositol 1,5-bis(diphosphate) 2,3,4,6-tetrakisphosphate (R10548, EC 2.7.4.21). Catalysed by inositol-hexakisphosphate 5-kinase: IP6K3 (104510226), IP6K2 (104511239), IP6K1 (104516255).
  Phytic acid <=> 5-PP-InsP5. ATP + Phytic acid <=> ADP + 5-PP-InsP5 (R09087, EC 2.7.4.21). Catalysed by inositol-hexakisphosphate 5-kinase: IP6K3, IP6K2, IP6K1.
  5-PP-InsP5 <=> 1D-myo-Inositol 1,5-bis(diphosphate) 2,3,4,6-tetrakisphosphate. ATP + 5-PP-InsP5 <=> ADP + 1D-myo-Inositol 1,5-bis(diphosphate) 2,3,4,6-tetrakisphosphate (R08964, EC 2.7.4.24). Catalysed by inositol-hexakisphosphate/diphosphoinositol-pentakisphosphate 1-kinase: 104510792.
  Calcidiol <=> Secalciferol. Calcidiol + 2 Reduced adrenal ferredoxin + 2 H+ + Oxygen <=> Secalciferol + 2 Oxidized adrenal ferredoxin + H2O (R09516, EC 1.14.15.16). Catalysed by vitamin D3 24-hydroxylase: 104503318.
  Calcitriol <=> Calcitetrol. Calcitriol + 2 Reduced adrenal ferredoxin + 2 H+ + Oxygen <=> Calcitetrol + 2 Oxidized adrenal ferredoxin + H2O (R09515, EC 1.14.15.16). Catalysed by vitamin D3 24-hydroxylase: 104503318.
  1-Acylglycerol <=> 1-Acyl-sn-glycerol 3-phosphate. ATP + 1-Acylglycerol <=> ADP + 1-Acyl-sn-glycerol 3-phosphate (R02757, EC 2.7.1.94). Catalysed by acylglycerol kinase: AGK (104503905).
  1-Acylglycerol <=> 1,2-Diacyl-sn-glycerol. Acyl-CoA + 1-Acylglycerol <=> CoA + 1,2-Diacyl-sn-glycerol (R03755, EC 2.3.1.22). Catalysed by 2-acylglycerol O-acyltransferase 2: MOGAT2 (104513945); 2-acylglycerol O-acyltransferase 1: MOGAT1 (104513718).
  1-Acylglycerol <=> 1,2-Diacyl-sn-glycerol. 2,3-Dehydroacyl-CoA + 1-Acylglycerol <=> CoA + 1,2-Diacyl-sn-glycerol (R03756, EC 2.3.1.22). Catalysed by 2-acylglycerol O-acyltransferase 2: MOGAT2; 2-acylglycerol O-acyltransferase 1: MOGAT1.
  Globotriaosylceramide <=> Globoside. H2O + Globoside <=> N-Acetyl-D-galactosamine + Globotriaosylceramide (R05963, EC 3.2.1.52). Catalysed by hexosaminidase: HEXA, HEXB.
  Globoside <=> Galactosylgloboside. UDP-D-galactose + Globoside <=> UDP + Galactosylgloboside (R05964, EC 2.4.1.-). Catalysed by beta-1,3-galactosyltransferase 5: B3GALT5.
  Galactosylgloboside <=> Monosialylgalactosylgloboside. CMP-N-acetylneuraminate + Galactosylgloboside <=> CMP + Monosialylgalactosylgloboside (R05967, EC 2.4.3.2). Catalysed by beta-galactoside alpha-2,3-sialyltransferase (sialyltransferase 4A): ST3GAL1.
  Globoside <=> IV4-alpha-Gal-Gb4Cer. UDP-D-galactose + Globoside <=> UDP + IV4-alpha-Gal-Gb4Cer (R11376, EC 2.4.1.228). Catalysed by lactosylceramide 4-alpha-galactosyltransferase: A4GALT.
  NORint <=> NOR2 antigen. UDP-D-galactose + NORint <=> UDP + NOR2 antigen (R11377, EC 2.4.1.228). Catalysed by lactosylceramide 4-alpha-galactosyltransferase: A4GALT.
  GM1 <=> GD1a. CMP-N-acetylneuraminate + GM1 <=> CMP + GD1a (R05942, EC 2.4.3.2). Catalysed by beta-galactoside alpha-2,3-sialyltransferase (sialyltransferase 4A): ST3GAL1.
  GD1a <=> GT1a. CMP-N-acetylneuraminate + GD1a <=> CMP + GT1a (R05943, EC 2.4.3.-). Catalysed by alpha-N-acetyl-neuraminate alpha-2,8-sialyltransferase (sialyltransferase 8E): ST8SIA5.
  GM2 <=> GM1. GM1 + H2O <=> GM2 + D-Galactose (R06010, EC 3.2.1.23). Catalysed by beta-galactosidase: GLB1.
  GM3 <=> GM2. GM2 + H2O <=> GM3 + N-Acetyl-D-galactosamine (R06004, EC 3.2.1.52). Catalysed by hexosaminidase: HEXA, HEXB.
  GD1b <=> GT1b. CMP-N-acetylneuraminate + GD1b <=> CMP + GT1b (R05949, EC 2.4.3.2). Catalysed by beta-galactoside alpha-2,3-sialyltransferase (sialyltransferase 4A): ST3GAL1.
  GT1b <=> GQ1b. CMP-N-acetylneuraminate + GT1b <=> CMP + GQ1b (R05950, EC 2.4.99.-). Catalysed by alpha-N-acetyl-neuraminate alpha-2,8-sialyltransferase (sialyltransferase 8E): ST8SIA5.
  Choline phosphate <=> Choline. Choline phosphate + H2O <=> Choline + Orthophosphate (R06871, EC 3.1.3.75). Catalysed by phosphoethanolamine/phosphocholine phosphatase: PHOSPHO1 (104505542).
  Phosphatidylethanolamine <=> Phosphatidate. Phosphatidylethanolamine + H2O <=> Ethanolamine + Phosphatidate (R02051, EC 3.1.4.4). Catalysed by phospholipase D1/2: PLD1; phospholipase D3/4: PLD4.
  Phosphatidylethanolamine <=> Phosphatidylserine. Phosphatidylethanolamine + L-Serine <=> Phosphatidylserine + Ethanolamine (R07376, EC 2.7.8.29). Catalysed by phosphatidylserine synthase 2: PTDSS2 (104508164).
  CDP-diacylglycerol <=> Phosphatidylglycerophosphate. CDP-diacylglycerol + sn-Glycerol 3-phosphate <=> CMP + Phosphatidylglycerophosphate (R01801, EC 2.7.8.5). Catalysed by CDP-diacylglycerol---glycerol-3-phosphate 3-phosphatidyltransferase: PGS1 (104509528).
  CDP-diacylglycerol + Phosphatidylglycerol <=> Cardiolipin. Phosphatidylglycerol + CDP-diacylglycerol <=> Cardiolipin + CMP (R02030, EC 2.7.8.41). Catalysed by cardiolipin synthase (CMP-forming): CRLS1 (104509493).
  D-Glucose 6-phosphate <=> D-Glucose. ATP + D-Glucose <=> ADP + D-Glucose 6-phosphate (R00299, EC 2.7.1.1). Catalysed by hexokinase: HKDC1, 104509913, 104512155.
  D-Glucose 6-phosphate <=> D-Glucose. D-Glucose 6-phosphate + H2O <=> D-Glucose + Orthophosphate (R00303, EC 3.1.3.9). Catalysed by glucose-6-phosphatase: G6PC2.
  D-Glucose 6-phosphate <=> D-Fructose 6-phosphate (R00771, EC 5.3.1.9). Catalysed by glucose-6-phosphate isomerase: GPI.
  D-Ornithine <=> 5-Amino-2-oxopentanoic acid. D-Ornithine + H2O + Oxygen <=> 5-Amino-2-oxopentanoic acid + Ammonia + Hydrogen peroxide (R02457, EC 1.4.3.3). Catalysed by D-amino-acid oxidase: DAO.
  Lactosylceramide <=> Glucosylceramide. Lactosylceramide + H2O <=> Glucosylceramide + D-Galactose (R03355, EC 3.2.1.23). Catalysed by beta-galactosidase: GLB1.
  Asialo-GM1 <=> GM1b. CMP-N-acetylneuraminate + Asialo-GM1 <=> CMP + GM1b (R05957, EC 2.4.3.2). Catalysed by beta-galactoside alpha-2,3-sialyltransferase (sialyltransferase 4A): ST3GAL1.
  GM1b <=> GD1c. CMP-N-acetylneuraminate + GM1b <=> CMP + GD1c (R05958). Catalysed by alpha-N-acetyl-neuraminate alpha-2,8-sialyltransferase (sialyltransferase 8E): ST8SIA5.
  Lactosylceramide <=> Lactosylceramide sulfate. 3'-Phosphoadenylyl sulfate + Lactosylceramide <=> Adenosine 3',5'-bisphosphate + Lactosylceramide sulfate (R12960, EC 2.8.2.11). Catalysed by galactosylceramide sulfotransferase: GAL3ST1.
  Lactosylceramide sulfate <=> Gangliotriaosylceramide-II3 sulfate. Gangliotriaosylceramide-II3 sulfate + H2O <=> Lactosylceramide sulfate + N-Acetyl-D-galactosamine (R12963, EC 3.2.1.52). Catalysed by hexosaminidase: HEXA, HEXB.
  Glutathione <=> Cys-Gly. Glutathione + H2O <=> Cys-Gly + L-Glutamate (R00494, EC 3.4.19.13). Catalysed by gamma-glutamyltranspeptidase / glutathione hydrolase: GGT7 (104509871); gamma-glutamyltranspeptidase / glutathione hydrolase / leukotriene-C4 hydrolase: GGT1 (104502580), GGT5 (104503035).
  Cys-Gly <=> Glycine + L-Cysteine. Cys-Gly + H2O <=> L-Cysteine + Glycine (R00899, EC 3.4.11.1). Catalysed by cytosol aminopeptidase: LAP3 (104503021).
  Glutathione <=> (5-L-Glutamyl)-L-amino acid. Glutathione + L-Amino acid <=> Cys-Gly + (5-L-Glutamyl)-L-amino acid (R01262, EC 2.3.2.2). Catalysed by gamma-glutamyltranspeptidase / glutathione hydrolase: GGT7; gamma-glutamyltranspeptidase / glutathione hydrolase / leukotriene-C4 hydrolase: GGT1, GGT5.
  Glutathione <=> R-S-Glutathione. RX + Glutathione <=> Halide + R-S-Glutathione (R03522, EC 2.5.1.18). Catalysed by glutathione S-transferase: 104502471, 104503656, 104504013, MGST1 (104504188), 104504371, GSTO1 (104504634), 104511863, 104514878, MGST2 (104517197); prostaglandin-H2 D-isomerase / glutathione transferase: HPGDS (104513643); glutathione S-transferase kappa 1: GSTK1 (104511007); glutathione transferase: LANCL1 (104516973).
  R-S-Glutathione <=> R-S-Cysteinylglycine. R-S-Glutathione + H2O <=> R-S-Cysteinylglycine + L-Glutamate (R03916, EC 2.3.2.2). Catalysed by gamma-glutamyltranspeptidase / glutathione hydrolase: GGT7; gamma-glutamyltranspeptidase / glutathione hydrolase / leukotriene-C4 hydrolase: GGT1, GGT5.
  R-S-Cysteinylglycine <=> S-Substituted L-cysteine. R-S-Cysteinylglycine + H2O <=> S-Substituted L-cysteine + Glycine (R04951, EC 3.4.11.1). Catalysed by cytosol aminopeptidase: LAP3.
  Glutathione disulfide <=> Glutathione. 2 Glutathione + NADP+ <=> Glutathione disulfide + NADPH + H+ (R00115, EC 1.8.1.7). Catalysed by glutathione reductase (NADPH): GSR (104513701).
  Glutathione <=> 5-Oxoproline + Cys-Gly. Glutathione <=> Cys-Gly + 5-Oxoproline (R11861, EC 4.3.2.7). Catalysed by glutathione-specific gamma-glutamylcyclotransferase: CHAC2 (104505155), CHAC1 (104517034).
  Glutathione disulfide <=> Glutathione. Hydrogen peroxide + 2 Glutathione <=> Glutathione disulfide + 2 H2O (R00274, EC 1.11.1.9). Catalysed by glutathione peroxidase: GPX8 (104502686), GPX7 (104504741), GPX1 (104505803).
  Glutathione disulfide <=> Glutathione. Insulin + 2 Glutathione <=> Reduced insulin + Glutathione disulfide (R02824, EC 1.8.4.2). Catalysed by protein-disulfide reductase (glutathione): TXNDC12 (104509497).
  Glutathione disulfide <=> Glutathione. Lipid hydroperoxide + 2 Glutathione <=> Lipid + Glutathione disulfide + 2 H2O (R03167, EC 1.11.1.12). Catalysed by phospholipid-hydroperoxide glutathione peroxidase: GPX4 (104514689).
  Glutathione disulfide <=> Glutathione. Protein dithiol + Glutathione disulfide <=> Protein disulfide + 2 Glutathione (R03915, EC 1.8.4.2). Catalysed by protein-disulfide reductase (glutathione): TXNDC12.
